One subsystem of AGORA2 Acinetobacter baumannii AB 2008 23 07 01 7, a genome-scale metabolic model of Acinetobacter baumannii AB 2008 23 07 01 7, version 2.01: 24 reactions and 22 genes.

reaction | equation | compartment | EC | gene rule | PMID
4-amino-4-deoxychorismate synthase | chorismate + L-glutamine → 4-amino-4-deoxychorismate + L-glutamate | cytosol | 2.6.1.85 | 1221262.3.3472_22.peg or 1221262.3.66_21.peg | -
4-aminobenzoate synthase | 4-amino-4-deoxychorismate → 4-Aminobenzoate + H+ + Pyruvate | cytosol | 4.1.3.38 | 1221262.3.2370.peg | -
dihydropteroate synthase | 2-Amino-4-hydroxy-6-hydroxymethyl-7,8-dihydropteridine + 4-Aminobenzoate → Dihydropteroate + H2O | cytosol | 2.5.1.15 | Acinetobacter_baumannii_AB_2008_23_07_01_7__.RAST.CDS.1956 | -
dihydrofolate synthase | ATP + Dihydropteroate + L-glutamate → ADP + 7,8-Dihydrofolate + H+ + phosphate | cytosol | 6.3.2.12 | 1221262.3.2522_11_19.peg | -
dihydrofolate reductase | 7,8-Dihydrofolate + NADP+ ⇌ Folate + NADPH | cytosol | 1.5.1.3 | Acinetobacter_baumannii_AB_2008_23_07_01_7__.RAST.CDS.1203 | -
Dihydrofolate Reductase | 7,8-Dihydrofolate + H+ + NADPH ⇌ NADP+ + 5,6,7,8-Tetrahydrofolate | cytosol | 1.5.1.3 | 1221262.3.2593_12.peg or 1221262.3.666_12.peg | -
TetrahydrofolateL-glutamate gamma-ligase (ADP-forming) | ATP + L-glutamate + 5,6,7,8-Tetrahydrofolate → ADP + H+ + phosphate + Tetrahydrofolyl-[Glu](2) | cytosol | 6.3.2.17 | 1221262.3.2522_11_19.peg | -
dihydropteroate synthase | 2-Amino-4-hydroxy-6-hydroxymethyl-7,8-dihydropteridine diphosphate + 4-Aminobenzoate → Dihydropteroate + Diphosphate | cytosol | 2.5.1.15 | 1221262.3.1611.peg or 1221262.3.1866.peg | -
Folylpolyglutamate Synthetase (10Fthf) | 10-Formyltetrahydrofolate + ATP + 4 L-glutamate → 10-formyltetrahydrofolate-[Glu](5) + ADP + 3 H2O + H+ + phosphate | cytosol | 6.3.2.17 | Acinetobacter_baumannii_AB_2008_23_07_01_7__.RAST.CDS.1230 and Acinetobacter_baumannii_AB_2008_23_07_01_7__.RAST.CDS.1230 | -
alkaline phosphatase (Dihydroneopterin) | 7,8-dihydroneopterin 3-triphosphate(4-) + 3 H2O → Dihydroneopterin + 2 H+ + 3 phosphate | cytosol | 3.1.3.1 | Acinetobacter_baumannii_AB_2008_23_07_01_7__.RAST.CDS.1196 | -
dihydroneopterin aldolase | Dihydroneopterin → 2-Amino-4-hydroxy-6-hydroxymethyl-7,8-dihydropteridine + glycolaldehyde | cytosol | 4.1.2.25 | 1221262.3.548_7.peg | -
2-amino-4-hydroxy-6-hydroxymethyldihydropteridine diphosphokinase | 2-Amino-4-hydroxy-6-hydroxymethyl-7,8-dihydropteridine + ATP → 2-Amino-4-hydroxy-6-hydroxymethyl-7,8-dihydropteridine diphosphate + AMP + H+ | cytosol | 2.7.6.3 | 1221262.3.2222.peg or 1221262.3.547.peg | -
Meso-diaminopimelate D-dehydrogenase | meso-2,6-Diaminoheptanedioate + H2O + NADP+ ⇌ H+ + L-2-Amino-6-oxopimelate + NADPH + Ammonium | cytosol | 1.4.1.16 | 1221262.3.781.peg | -
Dihydroneopterin triphosphate pyrophosphatase | 7,8-dihydroneopterin 3-triphosphate(4-) + H2O → Dihydroneopterin monophosphate + H+ + Diphosphate | cytosol | 3.6.1.- | - | -
Dihydroneopterin monophosphate dephosphorylase | Dihydroneopterin monophosphate + H2O → Dihydroneopterin + phosphate | cytosol | 3.6.1.- | - | -
5-Formethyltetrahydrofolate Cyclo-Ligase | 5-formyltetrahydrofolate(2-) + ATP → ADP + 5,10-Methenyltetrahydrofolate + phosphate | cytosol | 6.3.3.2 | Acinetobacter_baumannii_AB_2008_23_07_01_7__.RAST.CDS.1077 | -
Methenyltetrahydrofolate Cyclohydrolase | H2O + 5,10-Methenyltetrahydrofolate ⇌ 10-Formyltetrahydrofolate + H+ | cytosol | 3.5.4.9 | Acinetobacter_baumannii_AB_2008_23_07_01_7__.RAST.CDS.1952 and Acinetobacter_baumannii_AB_2008_23_07_01_7__.RAST.CDS.1952 | -
formyltetrahydrofolate deformylase | 10-Formyltetrahydrofolate + H2O → Formate + H+ + 5,6,7,8-Tetrahydrofolate | cytosol | 3.5.1.10 | Acinetobacter_baumannii_AB_2008_23_07_01_7__.RAST.CDS.1209 | -
Methylenetetrahydrofolate Dehydrogenase (NADP) | 5,10-Methylenetetrahydrofolate + NADP+ ⇌ 5,10-Methenyltetrahydrofolate + NADPH | cytosol | 1.5.1.5 | Acinetobacter_baumannii_AB_2008_23_07_01_7__.RAST.CDS.1952 and Acinetobacter_baumannii_AB_2008_23_07_01_7__.RAST.CDS.1952 | -
methylenetetrahydrofolate reductase NADPH2 | 5-Methyltetrahydrofolate + NADP+ ⇌ 2 H+ + 5,10-Methylenetetrahydrofolate + NADPH | cytosol | 1.5.1.20 | Acinetobacter_baumannii_AB_2008_23_07_01_7__.RAST.CDS.2751 or Acinetobacter_baumannii_AB_2008_23_07_01_7__.RAST.CDS.2851 | -
GTP 7, 8-8, 9-Dihydrolase | GTP + H2O → Formamidopyrimidine nucleoside triphosphate | cytosol | 3.5.4.16 | Acinetobacter_baumannii_AB_2008_23_07_01_7__.RAST.CDS.207 | -
Formamidopyrimidine Nucleoside Triphosphate 7, 8-8, 9-Dihydrolase | Formamidopyrimidine nucleoside triphosphate + H2O → 2,5-Diaminopyrimidine nucleoside triphosphate + Formate + H+ | cytosol | 3.5.4.16 | Acinetobacter_baumannii_AB_2008_23_07_01_7__.RAST.CDS.207 | -
GTP 7, 8-8, 9-Dihydrolase | 2,5-Diaminopyrimidine nucleoside triphosphate → 2,5-Diamino-6-(5-triphosphoryl-3,4-trihydroxy-2-oxopentyl)- amino-4-oxopyrimidine | cytosol | 3.5.4.16 | Acinetobacter_baumannii_AB_2008_23_07_01_7__.RAST.CDS.207 | -
2-Amino-4-Hydroxy-6- (Erythro-1, 2, 3-Trihydroxypropyl) Dihydropteridine Triphosphate 7, 8-8, 9-Dihydrolase | 7,8-dihydroneopterin 3-triphosphate(4-) + H2O → 2,5-Diamino-6-(5-triphosphoryl-3,4-trihydroxy-2-oxopentyl)- amino-4-oxopyrimidine | cytosol | 3.5.4.16 | Acinetobacter_baumannii_AB_2008_23_07_01_7__.RAST.CDS.207 | -

Genes: 1221262.3.2370.peg, 1221262.3.3472_22.peg, 1221262.3.66_21.peg, Acinetobacter_baumannii_AB_2008_23_07_01_7__.RAST.CDS.1196, 1221262.3.781.peg, Acinetobacter_baumannii_AB_2008_23_07_01_7__.RAST.CDS.1203, 1221262.3.2593_12.peg, 1221262.3.666_12.peg, 1221262.3.2522_11_19.peg, 1221262.3.548_7.peg, Acinetobacter_baumannii_AB_2008_23_07_01_7__.RAST.CDS.1956, 1221262.3.1611.peg, 1221262.3.1866.peg, Acinetobacter_baumannii_AB_2008_23_07_01_7__.RAST.CDS.1230, Acinetobacter_baumannii_AB_2008_23_07_01_7__.RAST.CDS.1077, Acinetobacter_baumannii_AB_2008_23_07_01_7__.RAST.CDS.1209, 1221262.3.2222.peg, 1221262.3.547.peg, Acinetobacter_baumannii_AB_2008_23_07_01_7__.RAST.CDS.2751, Acinetobacter_baumannii_AB_2008_23_07_01_7__.RAST.CDS.2851, Acinetobacter_baumannii_AB_2008_23_07_01_7__.RAST.CDS.1952, Acinetobacter_baumannii_AB_2008_23_07_01_7__.RAST.CDS.207

Subsystem: Folate metabolism